Valine, leucine, and isoleucine metabolism in Escherichia coli DEC9E
Subsystem of AGORA2 Escherichia coli DEC9E, a genome-scale metabolic model of Escherichia coli DEC9E, version 2.01. It holds 32 reactions and 39 genes.

1. acyl-CoA dehydrogenase (Isobutiryl-CoA) (ACOADH2), EC 1.3.8.1
   2 isobutyryl-CoA(4-) + O2 -> 2 2-Methylprop-2-enoyl-CoA + 2 Water  (cytosol)
   Genes: BE89_RS23540
   MetaNetX MNXR428

2. (2S)-alpha-Leucine 2,3-aminomutase (ALAM)
   L-leucine <-> (3R)-beta-Leucine  (cytosol)
   Genes: BE89_RS11695

3. dihydroxy-acid dehydratase (2,3-dihydroxy-3-methylbutanoate) (DHAD1), EC 4.2.1.9
   (R)-2,3-Dihydroxy-3-methylbutanoate -> 3-methyl-2-oxobutanoate + Water  (cytosol)
   Genes: 868179.3.4971.peg
   MetaNetX MNXR68691

4. 3-methyl-2-oxobutanoate synthase (3MOBS), EC 2.3.3.13, 4.1.3.12
   3-Carboxy-3-hydroxy-4-methylpentanoate + Coenzyme A + proton <-> 3-methyl-2-oxobutanoate + Acetyl-CoA + Water  (cytosol)
   Genes: 868179.3.72.peg
   MetaNetX MNXR3135

5. Valine Transaminase (VALTA), EC 2.6.1.42, 2.6.1.6
   2-Oxoglutarate + L-valine <-> 3-methyl-2-oxobutanoate + L-glutamate  (cytosol)
   Genes: 868179.3.4970_18.peg
   KEGG R01214; MetaNetX MNXR96230

6. Valine-pyruvate aminotransferase, reversible (VPAMTr), EC 2.6.1.66
   Pyruvate + L-valine <-> 3-methyl-2-oxobutanoate + L-alanine  (cytosol)
   Genes: 868179.3.4850.peg
   MetaNetX MNXR5342

7. Isoleucine Transaminase (ILETA), EC 2.6.1.42
   2-Oxoglutarate + L-isoleucine <-> 3-methyl-2-oxopentanoate + L-glutamate  (cytosol)
   Genes: 868179.3.4970_18.peg
   Rhea 24804; KEGG R02199; MetaNetX MNXR96228

8. 2-oxoisovalerate dehydrogenase (acylating; 3-methyl-2-oxopentanoate) (OIVD3), EC 1.2.1.25
   3-methyl-2-oxopentanoate + Coenzyme A + Nicotinamide adenine dinucleotide -> 2-methylbutanoyl-CoA(4-) + Carbon dioxide + Nicotinamide adenine dinucleotide - reduced  (cytosol)
   MetaNetX MNXR79602

9. (S)-2-methylbutanoyl-CoA:oxygen 2,3-oxidoreductase (ACOAD20), EC 1.3.8.1
   2 2-methylbutanoyl-CoA(4-) + O2 -> 2 2-methylcrotonoyl-CoA(4-) + 2 Water  (cytosol)
   Genes: BE89_RS23540
   MetaNetX MNXR79601

10. Leucine Transaminase (LEUTA), EC 2.6.1.42, 2.6.1.6, 2.6.1.67
   2-Oxoglutarate + L-leucine <-> 4-methyl-2-oxopentanoate + L-glutamate  (cytosol)
   Genes: 868179.3.4970_18.peg
   Rhea 18324; KEGG R01090; MetaNetX MNXR96229

11. 2-oxoisovalerate dehydrogenase (acylating; 4-methyl-2-oxopentaoate) (OIVD1r), EC 1.2.1.25
   4-methyl-2-oxopentanoate + Coenzyme A + Nicotinamide adenine dinucleotide <-> Carbon dioxide + Isovaleryl-CoA + Nicotinamide adenine dinucleotide - reduced  (cytosol)
   MetaNetX MNXR3955

12. 3 hydroxyisobutyrate dehydrogenase (HIBD), EC 1.1.1.31
   3-hydroxy-2-methylpropanoate + Nicotinamide adenine dinucleotide -> 2-methyl-3-oxopropanoate + proton + Nicotinamide adenine dinucleotide - reduced  (cytosol)
   Genes: BE89_RS11340
   MetaNetX MNXR2960

13. (2R,3S)-3-methylmalate:NAD+ oxidoreductase (IPMD2)
   D-erythro-3-Methylmalate + Nicotinamide adenine dinucleotide -> 2-Oxobutanoate + Carbon dioxide + Nicotinamide adenine dinucleotide - reduced  (cytosol)
   Genes: 868179.3.71.peg

14. (S)-2-Aceto-2-hydroxybutanoate pyruvate-lyase (carboxylating) (ACHBPL), EC 2.2.1.6
   2-Oxobutanoate + Hydroxy ethyl Thiamin diphosphate <-> (S)-2-Aceto-2-hydroxybutanoate + Thiamine diphosphate  (cytosol)
   Genes: 868179.3.4741_6.peg or 868179.3.4742_7.peg or 868179.3.4968_6.peg or 868179.3.4969_7.peg or 868179.3.5442_7.peg or 868179.3.77_6.peg or 868179.3.78_7.peg
   MetaNetX MNXR79679

15. (S)-2-Aceto-2-hydroxybutanoate isomerase (2AHBUTI), EC 1.1.1.86, 5.4.99.3
   (S)-2-Aceto-2-hydroxybutanoate <-> (R)-3-Hydroxy-3-methyl-2-oxopentanoate  (cytosol)
   Genes: (BE89_RS02670 or WP_000024951.1) or (BE89_RS02670 or WP_000024951.1)
   MetaNetX MNXR76597

16. (R)-2,3-Dihydroxy-3-methylpentanoate:NADP+ oxidoreductase (23DHMPO), EC 1.1.1.86
   (R)-2,3-Dihydroxy-3-methylpentanoate + Nicotinamide adenine dinucleotide phosphate <-> (R)-3-Hydroxy-3-methyl-2-oxopentanoate + proton + Nicotinamide adenine dinucleotide phosphate - reduced  (cytosol)
   Genes: (BE89_RS02670 or WP_000024951.1) or (WP_000024951.1 or BE89_RS02670)
   MetaNetX MNXR83171

17. ketol-acid reductoisomerase (2-Acetolactate) (KARA2), EC 1.1.1.86
   (S)-2-Aceto-2-hydroxybutanoate + proton + Nicotinamide adenine dinucleotide phosphate - reduced <-> (R)-2,3-Dihydroxy-3-methylpentanoate + Nicotinamide adenine dinucleotide phosphate  (cytosol)
   Genes: 868179.3.4974.peg

18. Dihydroxy-acid dehydratase (2,3-dihydroxy-3-methylpentanoate) (DHAD2), EC 4.2.1.9
   (R)-2,3-Dihydroxy-3-methylpentanoate -> 3-methyl-2-oxopentanoate + Water  (cytosol)
   Genes: 868179.3.4971.peg
   MetaNetX MNXR79704

19. pyruvatethiamin diphosphate acetaldehydetransferase (ACLS_a), EC 2.2.1.6
   proton + Pyruvate + Thiamine diphosphate -> Carbon dioxide + Hydroxy ethyl Thiamin diphosphate  (cytosol)
   Genes: ((BE89_RS03725 or BE89_RS02700 or BE89_RS24375) and (WP_001252744.1 or BE89_RS02695 or BE89_RS00575 or BE89_RS03720 or BE89_RS0128015 or BE89_RS24370)) or (BE89_RS24190 or WP_000003820.1) or (WP_001315617.1 or WP_000168497.1)
   MetaNetX MNXR73600

20. 2-Acetolactate pyruvate-lyase (carboxylating) (ACLS_b), EC 2.2.1.6
   (S)-2-Acetolactate + Thiamine diphosphate <-> Hydroxy ethyl Thiamin diphosphate + Pyruvate  (cytosol)
   Genes: 868179.3.4741_6.peg or 868179.3.4742_7.peg or 868179.3.4968_6.peg or 868179.3.4969_7.peg or 868179.3.5442_7.peg or 868179.3.77_6.peg or 868179.3.78_7.peg
   MetaNetX MNXR70454

21. acetolactate synthase (ACLS), EC 2.2.1.6
   proton + 2 Pyruvate -> (S)-2-Acetolactate + Carbon dioxide  (cytosol)
   Genes: WP_001315617.1 or WP_000168497.1
   MetaNetX MNXR68259

22. (S)-2-Acetolactate isomerase (ALACI), EC 5.4.99.3, 1.1.1.86
   (S)-2-Acetolactate <-> 2-Oxo-3-hydroxyisovalerate  (cytosol)
   Genes: 868179.3.4974.peg
   MetaNetX MNXR74397

23. ketol-acid reductoisomerase (2,3-dihydroxy-3-methylbutanoate) (KARA3), EC 1.1.1.86
   (R)-2,3-Dihydroxy-3-methylbutanoate + Nicotinamide adenine dinucleotide phosphate <-> 2-Oxo-3-hydroxyisovalerate + proton + Nicotinamide adenine dinucleotide phosphate - reduced  (cytosol)
   Genes: 868179.3.4974.peg
   MetaNetX MNXR74267

24. ketol-acid reductoisomerase (2,3-dihydroxy-3-methylbutanoate) (KARA1), EC 1.1.1.86
   (R)-2,3-Dihydroxy-3-methylbutanoate + Nicotinamide adenine dinucleotide phosphate <-> (S)-2-Acetolactate + proton + Nicotinamide adenine dinucleotide phosphate - reduced  (cytosol)
   Genes: 868179.3.4974.peg
   MetaNetX MNXR69294

25. Lipoamide synthase (LPAMS), EC 1.2.4.1
   S-Acetyldihydrolipoamide + Thiamine diphosphate -> Hydroxy ethyl Thiamin diphosphate + lipoamide  (cytosol)
   Genes: BE89_RS24190 or WP_000003820.1
   MetaNetX MNXR79609

26. 3-isopropylmalate dehydrogenase (EC 1.1.1.85) (IPMDr)
   3-Carboxy-2-hydroxy-4-methylpentanoate + Nicotinamide adenine dinucleotide <-> 3-Carboxy-4-methyl-2-oxopentanoate + proton + Nicotinamide adenine dinucleotide - reduced  (cytosol)
   Genes: 868179.3.71.peg
   MetaNetX MNXR3132

27. 2-Oxo-4-methyl-3-carboxypentanoate decarboxylation (OMCDC), EC 1.1.1.85
   3-Carboxy-4-methyl-2-oxopentanoate + proton -> 4-methyl-2-oxopentanoate + Carbon dioxide  (cytosol)
   MetaNetX MNXR3962

28. 3-isopropylmalate dehydratase (IPPMIa), EC 4.2.1.33
   3-Carboxy-2-hydroxy-4-methylpentanoate <-> 2-Isopropylmaleate + Water  (cytosol)
   Genes: 868179.3.69_16.peg or 868179.3.70_15.peg
   MetaNetX MNXR3134

29. 2-isopropylmalate hydratase (IPPMIb), EC 4.2.1.33
   2-Isopropylmaleate + Water <-> 3-Carboxy-3-hydroxy-4-methylpentanoate  (cytosol)
   Genes: 868179.3.69_16.peg or 868179.3.70_15.peg
   MetaNetX MNXR3133

30. 2-Methylacetyl-CoA thiolase (MACCOAT), EC 2.3.1.16
   2-methylacetoacetyl-CoA(4-) + Coenzyme A -> Acetyl-CoA + Propanoyl-CoA  (cytosol)
   Genes: BE89_RS02320 or WP_000531954.1 or BE89_RS11335 or WP_000438727.1
   MetaNetX MNXR342

31. Methylmalonyl Coenzyme A Decarboxylase (MMCD), EC 4.1.1.9
   proton + (S)-methylmalonyl-CoA(5-) -> Carbon dioxide + Propanoyl-CoA  (cytosol)
   Genes: BE89_RS08105 or WP_000122080.1
   MetaNetX MNXR74464

32. (2R,3S)-2-methylmalyl-CoA hydro-lyase (2-methylfumaryl-CoA-forming) (MMCOAHL)
   L-erythro-3-Methylmalyl-CoA <-> Water + proton + Mesaconyl-CoA  (cytosol)
   Genes: BE89_RS11340

Genes: BE89_RS02670, WP_000024951.1, 868179.3.72.peg, 868179.3.4741_6.peg, 868179.3.4742_7.peg, 868179.3.4968_6.peg, 868179.3.4969_7.peg, 868179.3.5442_7.peg, 868179.3.77_6.peg, 868179.3.78_7.peg, WP_001315617.1, WP_000168497.1, BE89_RS03725, BE89_RS02700, BE89_RS24375, WP_001252744.1, BE89_RS02695, BE89_RS00575, BE89_RS03720, BE89_RS0128015, BE89_RS24370, BE89_RS24190, WP_000003820.1, BE89_RS23540, 868179.3.4974.peg, BE89_RS11695, 868179.3.4971.peg, BE89_RS11340, 868179.3.4970_18.peg, 868179.3.71.peg, 868179.3.69_16.peg, 868179.3.70_15.peg, BE89_RS02320, WP_000531954.1, BE89_RS11335, WP_000438727.1, BE89_RS08105, WP_000122080.1, 868179.3.4850.peg